Glyoxylate and dicarboxylate metabolism in Staphylococcus aureus subsp aureus 21269
Subsystem of AGORA2 Staphylococcus aureus subsp aureus 21269, a genome-scale metabolic model of Staphylococcus aureus subsp aureus 21269, version 2.01. It holds 6 reactions and 8 genes.

1. Formate Dehydrogenase, EC 1.2.1.2
   Formate + NAD+ => CO2 + NADH  (cytosol)
   Genes: SA21269_RS08335 or SA21269_RS08185

2. glu-L[c]:ferredoxin oxidoreductase (transaminating), EC 1.4.7.1
   Oxidized ferredoxin + 2 L-glutamate <=> 2-Oxoglutarate + Reduced ferredoxin + L-glutamine  (cytosol)
   Genes: 904749.3.1825_5.peg

3. Glyoxylate Oxidase
   glyoxylate + H2O + NAD+ => 2 H+ + NADH + oxalate(2-)  (cytosol)
   Genes: SA21269_RS17780 or SA21269_RS09795

4. Glycolate dehydrogenase (NAD), EC 1.1.1.26
   glyoxylate + H+ + NADH => glycolate + NAD+  (cytosol)
   Genes: (SA21269_RS08315 or SA21269_RS04140) and (SA21269_RS08315 or SA21269_RS04140)

5. Glycolate Dehydrogenase (NADP), EC 1.1.1.79
   glyoxylate + H+ + NADPH => glycolate + NADP+  (cytosol)
   Genes: (SA21269_RS08315 or SA21269_RS04140) and (SA21269_RS08315 or SA21269_RS04140)

6. Phosphoglycolate Phosphatase, EC 3.1.3.18
   2-phosphonatoglycolate(3-) + H2O => glycolate + phosphate  (cytosol)
   Genes: SA21269_RS08390

Genes: SA21269_RS08335, SA21269_RS08185, 904749.3.1825_5.peg, SA21269_RS17780, SA21269_RS09795, SA21269_RS08315, SA21269_RS04140, SA21269_RS08390